One subsystem of KBase model GCF_000008165.1, a genome-scale metabolic model of Bacillus anthracis str. Sterne: 3 reactions and 4 genes.
The model file names no subsystems; reactions are grouped by the subsystem or pathway that their identifiers have in BiGG, VMH, KEGG or MetaCyc, so a group may be only a fragment of its pathway.

1. ATP:D-fructose-6-phosphate 1-phosphotransferase, EC 2.7.1.11
   ATP + D-fructose-6-phosphate ⇌ ADP + H+ + D-fructose-1,6-bisphosphate  (cytosol)
   Genes: BAS4493

2. D-Fructose-1,6-bisphosphate 1-phosphohydrolase, EC 3.1.3.11
   H2O + D-fructose-1,6-bisphosphate → Phosphate + D-fructose-6-phosphate  (cytosol)
   Genes: BAS5182 and BAS4830

3. D-fructose-1,6-bisphosphate D-glyceraldehyde-3-phosphate-lyase (glycerone-phosphate-forming), EC 4.1.2.13
   D-fructose-1,6-bisphosphate ⇌ Glycerone-phosphate + Glyceraldehyde3-phosphate  (cytosol)
   Genes: BAS5184

Subsystem: Methane metabolism